modelSCE_Hemoglobin (edkerk/pcSecYeastSpecies): Transport (part 43 of 43)
Organism: Saccharomyces cerevisiae S288C
9744 reactions and 290 genes.
The model file names no subsystems; reactions are grouped by the subsystem or pathway that their identifiers have in BiGG, VMH, KEGG or MetaCyc, so a group may be only a fragment of its pathway.

- YDR367W_folding [Golgi membrane] + YKL004W_folding [Golgi] → r_3480_complex [cytoplasm]. r_3480_complex_formation, no gene assigned.
- YDR367W_folding [Golgi membrane] + YKL004W_folding [Golgi] → r_3481_complex [cytoplasm]. r_3481_complex_formation, no gene assigned.
- YDR367W_folding [Golgi membrane] + YKL004W_folding [Golgi] → r_3482_complex [cytoplasm]. r_3482_complex_formation, no gene assigned.
- YDR367W_folding [Golgi membrane] + YKL004W_folding [Golgi] → r_3483_complex [cytoplasm]. r_3483_complex_formation, no gene assigned.
- YDR367W_folding [Golgi membrane] + YKL004W_folding [Golgi] → r_3484_complex [cytoplasm]. r_3484_complex_formation, no gene assigned.
- YDR367W_folding [Golgi membrane] + YKL004W_folding [Golgi] → r_3485_complex [cytoplasm]. r_3485_complex_formation, no gene assigned.
- YDR367W_folding [Golgi membrane] + YKL004W_folding [Golgi] → r_3486_complex [cytoplasm]. r_3486_complex_formation, no gene assigned.
- YDR367W_folding [Golgi membrane] + YKL004W_folding [Golgi] → r_3487_complex [cytoplasm]. r_3487_complex_formation, no gene assigned.
- YDR367W_folding [Golgi membrane] + YKL004W_folding [Golgi] → r_3488_complex [cytoplasm]. r_3488_complex_formation, no gene assigned.
- YDR367W_folding [Golgi membrane] + YKL004W_folding [Golgi] → r_3489_complex [cytoplasm]. r_3489_complex_formation, no gene assigned.
- YDR367W_folding [Golgi membrane] + YKL004W_folding [Golgi] → r_3490_complex [cytoplasm]. r_3490_complex_formation, no gene assigned.
- YDR367W_folding [Golgi membrane] + YKL004W_folding [Golgi] → r_3491_complex [cytoplasm]. r_3491_complex_formation, no gene assigned.
- YDR367W_folding [Golgi membrane] + YKL004W_folding [Golgi] → r_3492_complex [cytoplasm]. r_3492_complex_formation, no gene assigned.
- YDR367W_folding [Golgi membrane] + YKL004W_folding [Golgi] → r_3493_complex [cytoplasm]. r_3493_complex_formation, no gene assigned.
- YDR367W_folding [Golgi membrane] + YKL004W_folding [Golgi] → r_3494_complex [cytoplasm]. r_3494_complex_formation, no gene assigned.
- YDR367W_folding [Golgi membrane] + YKL004W_folding [Golgi] → r_3495_complex [cytoplasm]. r_3495_complex_formation, no gene assigned.
- YDR367W_folding [Golgi membrane] + YKL004W_folding [Golgi] → r_3496_complex [cytoplasm]. r_3496_complex_formation, no gene assigned.
- YDR367W_folding [Golgi membrane] + YKL004W_folding [Golgi] → r_3497_complex [cytoplasm]. r_3497_complex_formation, no gene assigned.
- YDR367W_folding [Golgi membrane] + YKL004W_folding [Golgi] → r_3498_complex [cytoplasm]. r_3498_complex_formation, no gene assigned.
- YDR367W_folding [Golgi membrane] + YKL004W_folding [Golgi] → r_3499_complex [cytoplasm]. r_3499_complex_formation, no gene assigned.
- YDR367W_folding [Golgi membrane] + YKL004W_folding [Golgi] → r_3500_complex [cytoplasm]. r_3500_complex_formation, no gene assigned.
- YDR367W_folding [Golgi membrane] + YKL004W_folding [Golgi] → r_3501_complex [cytoplasm]. r_3501_complex_formation, no gene assigned.
- YDR367W_folding [Golgi membrane] + YKL004W_folding [Golgi] → r_3502_complex [cytoplasm]. r_3502_complex_formation, no gene assigned.
- YDR367W_folding [Golgi membrane] + YKL004W_folding [Golgi] → r_3503_complex [cytoplasm]. r_3503_complex_formation, no gene assigned.
- YDR367W_folding [Golgi membrane] + YKL004W_folding [Golgi] → r_3504_complex [cytoplasm]. r_3504_complex_formation, no gene assigned.
- YDR367W_folding [Golgi membrane] + YKL004W_folding [Golgi] → r_3505_complex [cytoplasm]. r_3505_complex_formation, no gene assigned.
- YDR367W_folding [Golgi membrane] + YKL004W_folding [Golgi] → r_3506_complex [cytoplasm]. r_3506_complex_formation, no gene assigned.
- YDR367W_folding [Golgi membrane] + YKL004W_folding [Golgi] → r_3507_complex [cytoplasm]. r_3507_complex_formation, no gene assigned.